One subsystem of AGORA 1.03 Clostridium beijerinckii NCIMB 8052, a genome-scale metabolic model of Clostridium beijerinckii NCIMB 8052: 11 reactions and 13 genes.

1. adenosine hydrolase, EC 3.2.2.1, 3.2.2.7, 3.2.2.8
   Adenosine + H2O -> Adenine + D-ribose  (cytosol)
   Genes: g.689.peg.1000

2. Purine-Nucleoside Phosphorylase (Deoxyadenosine), EC 2.4.2.1
   2-deoxyadenosine + phosphate <-> 2-Deoxy-D-ribose 1-phosphate + Adenine  (cytosol)
   Genes: g.689.peg.3110 or g.689.peg.2403

3. Purine-Nucleoside Phosphorylase (Deoxyguanosine), EC 2.4.2.1, 2.4.2.4
   Deoxyguanosine + phosphate <-> 2-Deoxy-D-ribose 1-phosphate + Guanine  (cytosol)
   Genes: g.689.peg.2403 or g.689.peg.3110

4. Purine-Nucleoside Phosphorylase (Deoxyinosine), EC 2.4.2.1, 2.4.2.4
   Deoxyinosine + phosphate <-> 2-Deoxy-D-ribose 1-phosphate + Hypoxanthine  (cytosol)
   Genes: g.689.peg.3110 or g.689.peg.2403

5. Purine-Nucleoside Phosphorylase (Inosine), EC 2.4.2.1, 2.4.2.15
   Inosine + phosphate <-> Hypoxanthine + alpha-D-Ribose 1-phosphate  (cytosol)
   Genes: g.689.peg.2403 or g.689.peg.3110

6. Purine-Nucleoside Phosphorylase (Guanosine), EC 2.4.2.1, 2.4.2.15
   Guanosine + phosphate <-> Guanine + alpha-D-Ribose 1-phosphate  (cytosol)
   Genes: g.689.peg.2403 or g.689.peg.3110

7. Guanine Deaminase, EC 3.5.4.3
   Guanine + H2O + H+ -> Ammonium + Xanthine  (cytosol)
   Genes: g.689.peg.1600 or g.689.peg.1189

8. Xanthine phosphoribosyltransferase, reversible
   Diphosphate + Xanthosine 5-phosphate <-> 5-Phospho-alpha-D-ribose 1-diphosphate + Xanthine  (cytosol)
   Genes: (g.689.peg.3263 or g.689.peg.935) or g.689.peg.1026

9. Xanthine:NAD+ Oxidoreductase
   H2O + NAD+ + Xanthine -> H+ + NADH + Urate  (cytosol)
   Genes: (g.689.peg.1799 or g.689.peg.1496) and unknown gene and (g.689.peg.1393 or g.689.peg.1799)

10. 5-Nucleotidase (IMP), EC 3.1.3.5, 3.1.3.99
   H2O + IMP -> Inosine + phosphate  (cytosol)
   Genes: g.689.peg.4235

11. Ureidoglycine aminohydrolase
   H2O + Ureidoglycine <-> Ammonium + (-)-Ureidoglycolate  (cytosol)
   Genes: g.689.peg.1181

Genes: g.689.peg.1000, g.689.peg.1600, g.689.peg.1189, g.689.peg.4235, g.689.peg.3110, g.689.peg.2403, g.689.peg.1181, g.689.peg.3263, g.689.peg.935, g.689.peg.1026, g.689.peg.1799, g.689.peg.1496, g.689.peg.1393

Subsystem: Purine catabolism